Nucleotide Metabolism in Eubacterium ramulus ATCC 29099
Subsystem of EMBL GEMs Eubacterium ramulus ATCC 29099, a genome-scale metabolic model of Eubacterium ramulus ATCC 29099. It holds 3 reactions and 3 genes.
The model file names no subsystems; reactions are grouped by the subsystem or pathway that their identifiers have in BiGG, VMH, KEGG or MetaCyc, so a group may be only a fragment of its pathway.

1. Adenylate kinase (Inorganic triphosphate) (ADK2), EC 2.7.4.3
   AMP + Inorganic triphosphate ⇌ ADP + Diphosphate  (cytosol)
   Genes: WP_044963602.1

2. CMP deaminase (CMPDAi), EC 3.5.4.12
   CMP + H+ + H2O → Ammonium + UMP  (cytosol)
   Genes: WP_044964699.1

3. CTP synthase  NH3 (CTPS1), EC 6.3.4.2
   ATP + Ammonium + UTP → ADP + CTP + 2 H+ + Phosphate  (cytosol)
   Genes: pyrG

Genes: WP_044963602.1, WP_044964699.1, pyrG